One subsystem of Path2Models BMID000000142131, a genome-scale metabolic model of Spirochaeta thermophila (strain ATCC 700085 / DSM 6578 / Z-1203): 2 reactions and 1 gene.
The model assigns no subsystems; reactions are grouped by the KEGG pathway of their KEGG reaction, so a group may be only a fragment of its pathway. Arrows are two-way because the pipeline did not curate directions.

1. L-tyrosine:2-oxoglutarate aminotransferase, EC 2.6.1.1, 2.6.1.5, 2.6.1.57, 2.6.1.9
   2-oxoglutarate + L-tyrosine zwitterion <-> 3-(4-hydroxyphenyl)pyruvate + L-glutamate  (intracellular)
   Genes: Spith_1478

2. L-Tyrosine:oxygen oxidoreductase (deaminating), EC 1.4.3.2
   H(+) + H2O + dioxygen + L-tyrosine zwitterion <-> H(+) + NH4(+) + 3-(4-hydroxyphenyl)pyruvate + hydrogen peroxide  (intracellular)
   Genes: Spith_1478

Subsystem: Isoquinoline alkaloid biosynthesis